One subsystem of bin_013 (David-Lee86/min-com-choc), a genome-scale metabolic model of an organism or community that the file does not name: 6 reactions and 6 genes.

reaction | equation | compartment | EC | gene rule | PMID
Chorismate pyruvate-lyase (amino-accepting) | chorismate + L-glutamine -> H+ + anthranilate + L-glutamate + pyruvate | cytosol | - | (bin_013_contig36_206522_207520_+) or (bin_013_contig36_205021_205929_+) or (bin_013_contig47_17987_18691_-) or (bin_013_contig36_204369_204722_+) or (bin_013_contig36_205929_206510_+) | -
N-(5-Phospho-D-ribosyl)anthranilate:pyrophosphate | anthranilate + 5-phospho-α-D-ribose 1-diphosphate -> N-(5-phosphoribosyl)-anthranilate + diphosphate | cytosol | - | (bin_013_contig36_206522_207520_+) or (bin_013_contig36_205929_206510_+) | -
N-(5-Phospho-beta-D-ribosyl)anthranilate ketol-isomerase | N-(5-phosphoribosyl)-anthranilate -> 1-(2-carboxyphenylamino)-1-deoxy-D-ribulose 5-phosphate | cytosol | - | bin_013_contig36_207523_208884_+ | -
1-(2-Carboxyphenylamino)-1-deoxy-D-ribulose-5-phosphate | H+ + 1-(2-carboxyphenylamino)-1-deoxy-D-ribulose 5-phosphate -> (1S,2R)-1-C-(indol-3-yl)glycerol 3-phosphate + CO2 + H2O | cytosol | - | bin_013_contig36_207523_208884_+ | -
(1S,2R)-1-C-(indol-3-yl)glycerol 3-phosphate | (1S,2R)-1-C-(indol-3-yl)glycerol 3-phosphate -> indole + D-glyceraldehyde 3-phosphate | cytosol | - | - | -
L-Serine hydro-lyase (adding indoleglycerol-phosphate) | L-serine + indole -> L-tryptophan + H2O | cytosol | - | - | -

Genes: bin_013_contig36_207523_208884_+, bin_013_contig36_206522_207520_+, bin_013_contig36_205929_206510_+, bin_013_contig36_205021_205929_+, bin_013_contig47_17987_18691_-, bin_013_contig36_204369_204722_+

Subsystem: L-tryptophan biosynthesis